Transport, periplasmatic in Escherichia coli PA45 (part 2 of 6)
Subsystem of AGORA2 Escherichia coli PA45, a genome-scale metabolic model of Escherichia coli PA45, version 2.01. It holds 1129 reactions.

175. L-alanyl-L-aspartate diffusion extracellular to periplasm (ALAASPtex)
   L-alanyl-L-aspartate [extracellular space] <=> L-alanyl-L-aspartate [periplasm]

176. L-alanyl-L-aspartate transport via ABC system, periplasmatic (ALAASPabcpp)
   L-alanyl-L-aspartate [periplasm] + ATP [cytosol] + H2O [cytosol] => ADP [cytosol] + L-alanyl-L-aspartate [cytosol] + H+ [cytosol] + phosphate [cytosol]

177. L-alanyl-L-glutamine diffusion extracellular to periplasm (ALAGLNtex)
   L-alanyl-L-glutamine [extracellular space] <=> L-alanyl-L-glutamine [periplasm]

178. L-alanyl-L-glutamine transport via ABC system, periplasmatic (ALAGLNabcpp)
   L-alanyl-L-glutamine [periplasm] + ATP [cytosol] + H2O [cytosol] => ADP [cytosol] + L-alanyl-L-glutamine [cytosol] + H+ [cytosol] + phosphate [cytosol]

179. L-alanyl-L-glutamate diffusion extracellular to periplasm (ALAGLUtex)
   L-alanyl-L-glutamate [extracellular space] <=> L-alanyl-L-glutamate [periplasm]

180. L-alanyl-L-glutamate transport via ABC system, periplasmatic (ALAGLUabcpp)
   L-alanyl-L-glutamate [periplasm] + ATP [cytosol] + H2O [cytosol] => ADP [cytosol] + L-alanyl-L-glutamate [cytosol] + H+ [cytosol] + phosphate [cytosol]

181. L-alanylglycine diffusion extracellular to periplasm (ALAGLYtex)
   L-alanylglycine [extracellular space] <=> L-alanylglycine [periplasm]

182. L-alanylglycine transport via ABC system, periplasmatic (ALAGLYabcpp)
   L-alanylglycine [periplasm] + ATP [cytosol] + H2O [cytosol] => ADP [cytosol] + L-alanylglycine [cytosol] + H+ [cytosol] + phosphate [cytosol]

183. L-alanyl-L-histidine diffusion extracellular to periplasm (ALAHIStex)
   L-alanyl-L-histidine [extracellular space] <=> L-alanyl-L-histidine [periplasm]

184. L-alanyl-L-histidine transport via ABC system, periplasmatic (ALAHISabcpp)
   L-alanyl-L-histidine [periplasm] + ATP [cytosol] + H2O [cytosol] => ADP [cytosol] + L-alanyl-L-histidine [cytosol] + H+ [cytosol] + phosphate [cytosol]

185. L-alanyl-L-leucine diffusion extracellular to periplasm (ALALEUtex)
   L-alanyl-L-leucine [extracellular space] <=> L-alanyl-L-leucine [periplasm]

186. L-alanyl-L-leucine transport via ABC system, periplasmatic (ALALEUabcpp)
   L-alanyl-L-leucine [periplasm] + ATP [cytosol] + H2O [cytosol] => ADP [cytosol] + L-alanyl-L-leucine [cytosol] + H+ [cytosol] + phosphate [cytosol]

187. L-alanyl-L-threonine diffusion extracellular to periplasm (ALATHRtex)
   L-alanyl-L-threonine [extracellular space] <=> L-alanyl-L-threonine [periplasm]

188. L-alanyl-L-threonine transport via ABC system, periplasmatic (ALATHRabcpp)
   L-alanyl-L-threonine [periplasm] + ATP [cytosol] + H2O [cytosol] => ADP [cytosol] + L-alanyl-L-threonine [cytosol] + H+ [cytosol] + phosphate [cytosol]

189. D-alanine diffusion extracellular to periplasm (ALA_Dtex)
   D-alanine [extracellular space] <=> D-alanine [periplasm]

190. D-Alanine Transport via Proton Symport, periplasmatic (DALAt2rpp)
   D-alanine [periplasm] + H+ [periplasm] <=> D-alanine [cytosol] + H+ [cytosol]

191. L-alanine diffusion extracellular to periplasm (ALA_Ltex)
   L-alanine [extracellular space] <=> L-alanine [periplasm]

192. Transport of Alanine via Pat4, periplasmatic (ALAPAT4tepp)
   L-alanine [periplasm] <=> L-alanine [cytosol]

193. L-alanine transport in via proton symport, periplasmatic (ALAt2pp)
   L-alanine [periplasm] + H+ [periplasm] => L-alanine [cytosol] + H+ [cytosol]

194. Allantoin diffusion extracellular to periplasm (ALLTNtex)
   Allantoin [extracellular space] <=> Allantoin [periplasm]

195. Allatoin transport in via proton symport, periplasmatic (ALLTNt2rpp)
   Allantoin [periplasm] + H+ [periplasm] <=> Allantoin [cytosol] + H+ [cytosol]

196. 4-Hydroxyalprazolam Glucuronide diffusion extracellular to periplasm (ALPZ_4OH_GLCtex)
   4-Hydroxyalprazolam Glucuronide [extracellular space] <=> 4-Hydroxyalprazolam Glucuronide [periplasm]

197. Glucuronate transport in via proton symport 4-Hydroxyalprazolam Glucuronide, periplasmatic (ALPZ_4OH_GLCt2pp)
   4-Hydroxyalprazolam Glucuronide [periplasm] + H+ [periplasm] => 4-Hydroxyalprazolam Glucuronide [cytosol] + H+ [cytosol]

198. beta-glucuronidase reaction product export 4-Hydroxyalprazolam, periplasmatic (ALPZ_4OHtepp)
   4-Hydroxyalprazolam [cytosol] => 4-Hydroxyalprazolam [periplasm]

199. 4-Hydroxyalprazolam diffusion extracellular to periplasm (ALPZ_4OHtex)
   4-Hydroxyalprazolam [extracellular space] <=> 4-Hydroxyalprazolam [periplasm]

200. Alpha-Hydroxyalprazolam Glucuronide diffusion extracellular to periplasm (ALPZ_AOH_GLCtex)
   Alpha-Hydroxyalprazolam Glucuronide [extracellular space] <=> Alpha-Hydroxyalprazolam Glucuronide [periplasm]

201. Glucuronate transport in via proton symport Alpha-Hydroxyalprazolam Glucuronide, periplasmatic (ALPZ_AOH_GLCt2pp)
   Alpha-Hydroxyalprazolam Glucuronide [periplasm] + H+ [periplasm] => Alpha-Hydroxyalprazolam Glucuronide [cytosol] + H+ [cytosol]

202. beta-glucuronidase reaction product export Alpha-Hydroxyalprazolam, periplasmatic (ALPZ_AOHtepp)
   Alpha-Hydroxyalprazolam [cytosol] => Alpha-Hydroxyalprazolam [periplasm]

203. Alpha-Hydroxyalprazolam diffusion extracellular to periplasm (ALPZ_AOHtex)
   Alpha-Hydroxyalprazolam [extracellular space] <=> Alpha-Hydroxyalprazolam [periplasm]

204. Desmethylalfentanil Glucuronide (AM14 Glucuronide) diffusion extracellular to periplasm (AM14_GLCtex)
   Desmethylalfentanil Glucuronide (AM14 Glucuronide) [extracellular space] <=> Desmethylalfentanil Glucuronide (AM14 Glucuronide) [periplasm]

205. Glucuronate transport in via proton symport Desmethylalfentanil Glucuronide (AM14 Glucuronide), periplasmatic (AM14_GLCt2pp)
   Desmethylalfentanil Glucuronide (AM14 Glucuronide) [periplasm] + H+ [periplasm] => Desmethylalfentanil Glucuronide (AM14 Glucuronide) [cytosol] + H+ [cytosol]

206. beta-glucuronidase reaction product export Desmethylalfentanil (AM14), periplasmatic (AM14tepp)
   Desmethylalfentanil (AM14) [cytosol] => Desmethylalfentanil (AM14) [periplasm]

207. Desmethylalfentanil (AM14) diffusion extracellular to periplasm (AM14tex)
   Desmethylalfentanil (AM14) [extracellular space] <=> Desmethylalfentanil (AM14) [periplasm]

208. beta-glucuronidase reaction product export AM1c (cyclosporine), periplasmatic (AM1CCStepp)
   AM1c (cyclosporine) [cytosol] => AM1c (cyclosporine) [periplasm]

209. AM1c (cyclosporine) diffusion extracellular to periplasm (AM1CCStex)
   AM1c (cyclosporine) [extracellular space] <=> AM1c (cyclosporine) [periplasm]

210. AM1c-glucuronide (cyclosporine) diffusion extracellular to periplasm (AM1CGLCtex)
   AM1c-glucuronide (cyclosporine) [extracellular space] <=> AM1c-glucuronide (cyclosporine) [periplasm]

211. Glucuronate transport in via proton symport AM1c-glucuronide (cyclosporine), periplasmatic (AM1CGLCt2pp)
   AM1c-glucuronide (cyclosporine) [periplasm] + H+ [periplasm] => AM1c-glucuronide (cyclosporine) [cytosol] + H+ [cytosol]

212. N-(4-Hydroxyphenyl)Propanamide Glucuronide (AM5 Glucuronide) diffusion extracellular to periplasm (AM5_GLCtex)
   N-(4-Hydroxyphenyl)Propanamide Glucuronide (AM5 Glucuronide) [extracellular space] <=> N-(4-Hydroxyphenyl)Propanamide Glucuronide (AM5 Glucuronide) [periplasm]

213. Glucuronate transport in via proton symport N-(4-Hydroxyphenyl)Propanamide Glucuronide (AM5 Glucuronide), periplasmatic (AM5_GLCt2pp)
   N-(4-Hydroxyphenyl)Propanamide Glucuronide (AM5 Glucuronide) [periplasm] + H+ [periplasm] => N-(4-Hydroxyphenyl)Propanamide Glucuronide (AM5 Glucuronide) [cytosol] + H+ [cytosol]

214. beta-glucuronidase reaction product export N-(4-Hydroxyphenyl)Propanamide (AM5), periplasmatic (AM5tepp)
   N-(4-Hydroxyphenyl)Propanamide (AM5) [cytosol] => N-(4-Hydroxyphenyl)Propanamide (AM5) [periplasm]

215. N-(4-Hydroxyphenyl)Propanamide (AM5) diffusion extracellular to periplasm (AM5tex)
   N-(4-Hydroxyphenyl)Propanamide (AM5) [extracellular space] <=> N-(4-Hydroxyphenyl)Propanamide (AM5) [periplasm]

216. Desmethylnoralfentanil Glucuronide (AM6 Glucuronide) diffusion extracellular to periplasm (AM6_GLCtex)
   Desmethylnoralfentanil Glucuronide (AM6 Glucuronide) [extracellular space] <=> Desmethylnoralfentanil Glucuronide (AM6 Glucuronide) [periplasm]

217. Glucuronate transport in via proton symport Desmethylnoralfentanil Glucuronide (AM6 Glucuronide), periplasmatic (AM6_GLCt2pp)
   Desmethylnoralfentanil Glucuronide (AM6 Glucuronide) [periplasm] + H+ [periplasm] => Desmethylnoralfentanil Glucuronide (AM6 Glucuronide) [cytosol] + H+ [cytosol]

218. beta-glucuronidase reaction product export Desmethylnoralfentanil (AM6), periplasmatic (AM6tepp)
   Desmethylnoralfentanil (AM6) [cytosol] => Desmethylnoralfentanil (AM6) [periplasm]

219. Desmethylnoralfentanil (AM6) diffusion extracellular to periplasm (AM6tex)
   Desmethylnoralfentanil (AM6) [extracellular space] <=> Desmethylnoralfentanil (AM6) [periplasm]

220. Carboxylamiodarone Glucuronide (M19) diffusion extracellular to periplasm (AMIO_C_GLCtex)
   Carboxylamiodarone Glucuronide (M19) [extracellular space] <=> Carboxylamiodarone Glucuronide (M19) [periplasm]

221. Glucuronate transport in via proton symport Carboxylamiodarone Glucuronide (M19), periplasmatic (AMIO_C_GLCt2pp)
   Carboxylamiodarone Glucuronide (M19) [periplasm] + H+ [periplasm] => Carboxylamiodarone Glucuronide (M19) [cytosol] + H+ [cytosol]

222. beta-glucuronidase reaction product export Carboxylamiodarone (M12), periplasmatic (AMIO_Ctepp)
   Carboxylamiodarone (M12) [cytosol] => Carboxylamiodarone (M12) [periplasm]

223. Carboxylamiodarone (M12) diffusion extracellular to periplasm (AMIO_Ctex)
   Carboxylamiodarone (M12) [extracellular space] <=> Carboxylamiodarone (M12) [periplasm]

224. Amiodarone Glucuronide (M16) diffusion extracellular to periplasm (AMIO_GLCtex)
   Amiodarone Glucuronide (M16) [extracellular space] <=> Amiodarone Glucuronide (M16) [periplasm]

225. Glucuronate transport in via proton symport Amiodarone Glucuronide (M16), periplasmatic (AMIO_GLCt2pp)
   Amiodarone Glucuronide (M16) [periplasm] + H+ [periplasm] => Amiodarone Glucuronide (M16) [cytosol] + H+ [cytosol]

226. beta-glucuronidase reaction product export Amiodarone, periplasmatic (AMIOtepp)
   Amiodarone [cytosol] => Amiodarone [periplasm]

227. Amiodarone diffusion extracellular to periplasm (AMIOtex)
   Amiodarone [extracellular space] <=> Amiodarone [periplasm]

228. Amantadine M6 Glucuronide diffusion extracellular to periplasm (AMNTD_M6_GLCtex)
   Amantadine M6 Glucuronide [extracellular space] <=> Amantadine M6 Glucuronide [periplasm]

229. Glucuronate transport in via proton symport Amantadine M6 Glucuronide, periplasmatic (AMNTD_M6_GLCt2pp)
   Amantadine M6 Glucuronide [periplasm] + H+ [periplasm] => Amantadine M6 Glucuronide [cytosol] + H+ [cytosol]

230. beta-glucuronidase reaction product export Oxidation Product Of M3 M6, periplasmatic (AMNTD_M6tepp)
   Oxidation Product Of M3 M6 [cytosol] => Oxidation Product Of M3 M6 [periplasm]

231. Oxidation Product Of M3 M6 diffusion extracellular to periplasm (AMNTD_M6tex)
   Oxidation Product Of M3 M6 [extracellular space] <=> Oxidation Product Of M3 M6 [periplasm]

232. 4-Aminobenzoylglycine Glucuronide diffusion extracellular to periplasm (AMN_B_GLY_GLCtex)
   4-Aminobenzoylglycine Glucuronide [extracellular space] <=> 4-Aminobenzoylglycine Glucuronide [periplasm]

233. Glucuronate transport in via proton symport 4-Aminobenzoylglycine Glucuronide, periplasmatic (AMN_B_GLY_GLCt2pp)
   4-Aminobenzoylglycine Glucuronide [periplasm] + H+ [periplasm] => 4-Aminobenzoylglycine Glucuronide [cytosol] + H+ [cytosol]

234. beta-glucuronidase reaction product export 4-Aminobenzoylglycine, periplasmatic (AMN_B_GLYtepp)
   4-Aminobenzoylglycine [cytosol] => 4-Aminobenzoylglycine [periplasm]

235. 4-Aminobenzoylglycine diffusion extracellular to periplasm (AMN_B_GLYtex)
   4-Aminobenzoylglycine [extracellular space] <=> 4-Aminobenzoylglycine [periplasm]

236. 7-Amino Nitrozepam diffusion extracellular to periplasm (ANZPtex)
   7-Amino Nitrozepam [extracellular space] <=> 7-Amino Nitrozepam [periplasm]

237. L-arabinose diffusion extracellular to periplasm (ARAB_Ltex)
   L-arabinose [extracellular space] <=> L-arabinose [periplasm]

238. L-arabinose transport via ABC system, periplasmatic (ARBabcpp), EC 3.6.3.17
   L-arabinose [periplasm] + ATP [cytosol] + H2O [cytosol] => ADP [cytosol] + L-arabinose [cytosol] + H+ [cytosol] + phosphate [cytosol]

239. Arbutin diffusion extracellular to periplasm (ARBTtex)
   Arbutin [extracellular space] <=> Arbutin [periplasm]

240. arbutin transport via PEP:Pyr PTS, periplasmatic (ARBTptspp)
   Arbutin [periplasm] + Phosphoenolpyruvate [cytosol] => Arbutin 6-phosphate [cytosol] + Pyruvate [cytosol]

241. L-arginine diffusion extracellular to periplasm (ARG_Ltex)
   L-arginine [extracellular space] <=> L-arginine [periplasm]

242. Y+Lat2 Utilized Transport, periplasmatic (r1667pp)
   L-arginine [periplasm] + Ornithine [cytosol] <=> L-arginine [cytosol] + Ornithine [periplasm]

243. ornithine transport via ABC system, periplasmatic (ORNabcpp), EC 3.6.3.21
   ATP [cytosol] + H2O [cytosol] + Ornithine [periplasm] => ADP [cytosol] + H+ [cytosol] + Ornithine [cytosol] + phosphate [cytosol]

244. putrescine/ornithine antiporter, periplasmatic (PTRCORNt7pp)
   Ornithine [cytosol] + Putrescine [periplasm] <=> Ornithine [periplasm] + Putrescine [cytosol]

245. Ornithine diffusion extracellular to periplasm (ORNtex)
   Ornithine [extracellular space] <=> Ornithine [periplasm]

246. putrescine excretion (cytosol to extracellular), periplasmatic (PTRCtex2pp)
   Putrescine [cytosol] => Putrescine [periplasm]

247. Putrescine-ABC transport, periplasmatic (PTRCabcpp), EC 3.6.3.31
   ATP [cytosol] + H2O [cytosol] + Putrescine [periplasm] => ADP [cytosol] + H+ [cytosol] + phosphate [cytosol] + Putrescine [cytosol]

248. putrescine transport in via proton symport, periplasmatic (PTRCt2pp)
   H+ [periplasm] + Putrescine [periplasm] => H+ [cytosol] + Putrescine [cytosol]

249. Putrescine diffusion extracellular to periplasm (PTRCtex)
   Putrescine [extracellular space] <=> Putrescine [periplasm]

250. L-asparagine diffusion extracellular to periplasm (ASN_Ltex)
   L-asparagine [extracellular space] <=> L-asparagine [periplasm]

251. L-asparagine reversible transport via proton symport, periplasmatic (ASNt2rpp)
   L-asparagine [periplasm] + H+ [periplasm] <=> L-asparagine [cytosol] + H+ [cytosol]

252. arsenite diffusion extracellular to periplasm (ASO3tex)
   arsenite [extracellular space] <=> arsenite [periplasm]

253. arsenite transport via diffusion, periplasmatic (ASO3tpp)
   arsenite [periplasm] <=> arsenite [cytosol]

254. arsenate diffusion extracellular to periplasm (ASO4tex)
   arsenate [extracellular space] <=> arsenate [periplasm]

255. Arsenate transport via permease, periplasmatic (ASO4tpp)
   arsenate [periplasm] <=> arsenate [cytosol]

256. L-aspartate diffusion extracellular to periplasm (ASP_Ltex)
   L-aspartate [extracellular space] <=> L-aspartate [periplasm]

257. L-aspartate transport via ABC system, periplasmatic (ASPabcpp), EC 3.6.3.21
   L-aspartate [periplasm] + ATP [cytosol] + H2O [cytosol] => ADP [cytosol] + L-aspartate [cytosol] + H+ [cytosol] + phosphate [cytosol]

258. Aspartate transport via proton symport (2 H) irreversible, periplasmatic (ASPt2_2ipp)
   L-aspartate [periplasm] + 2 H+ [periplasm] => L-aspartate [cytosol] + 2 H+ [cytosol]

259. L-asparate transport via proton symport (3 H), periplasmatic (ASPt2_3pp)
   L-aspartate [periplasm] + 3 H+ [periplasm] => L-aspartate [cytosol] + 3 H+ [cytosol]

260. beta-glucuronidase reaction product export atorvastatin-acid, periplasmatic (ATVACIDtepp)
   atorvastatin-acid [cytosol] => atorvastatin-acid [periplasm]

261. atorvastatin-acid diffusion extracellular to periplasm (ATVACIDtex)
   atorvastatin-acid [extracellular space] <=> atorvastatin-acid [periplasm]

262. atorvastatin-acyl-glucuronide / G2 diffusion extracellular to periplasm (ATVACYLGLUCtex)
   atorvastatin-acyl-glucuronide / G2 [extracellular space] <=> atorvastatin-acyl-glucuronide / G2 [periplasm]

263. Glucuronate transport in via proton symport atorvastatin-acyl-glucuronide / G2, periplasmatic (ATVACYLGLUCt2pp)
   atorvastatin-acyl-glucuronide / G2 [periplasm] + H+ [periplasm] => atorvastatin-acyl-glucuronide / G2 [cytosol] + H+ [cytosol]

264. atorvastatin-ether-glucuronide -G1 diffusion extracellular to periplasm (ATVETHGLUCtex)
   atorvastatin-ether-glucuronide -G1 [extracellular space] <=> atorvastatin-ether-glucuronide -G1 [periplasm]

265. Glucuronate transport in via proton symport atorvastatin-ether-glucuronide -G1, periplasmatic (ATVETHGLUCt2pp)
   atorvastatin-ether-glucuronide -G1 [periplasm] + H+ [periplasm] => atorvastatin-ether-glucuronide -G1 [cytosol] + H+ [cytosol]

266. atorvastatin-lactone-ether-glucuronide / G3 diffusion extracellular to periplasm (ATVLACGLUCtex)
   atorvastatin-lactone-ether-glucuronide / G3 [extracellular space] <=> atorvastatin-lactone-ether-glucuronide / G3 [periplasm]

267. Glucuronate transport in via proton symport atorvastatin-lactone-ether-glucuronide / G3, periplasmatic (ATVLACGLUCt2pp)
   atorvastatin-lactone-ether-glucuronide / G3 [periplasm] + H+ [periplasm] => atorvastatin-lactone-ether-glucuronide / G3 [cytosol] + H+ [cytosol]

268. beta-glucuronidase reaction product export atorvastatin-lactone, periplasmatic (ATVLACtepp)
   atorvastatin-lactone [cytosol] => atorvastatin-lactone [periplasm]

269. atorvastatin-lactone diffusion extracellular to periplasm (ATVLACtex)
   atorvastatin-lactone [extracellular space] <=> atorvastatin-lactone [periplasm]

270. Bis-(P-Hydroxy-Phenyl)-Pyridyl-2-Methane Glucuronide diffusion extracellular to periplasm (BHPM_GLCtex)
   Bis-(P-Hydroxy-Phenyl)-Pyridyl-2-Methane Glucuronide [extracellular space] <=> Bis-(P-Hydroxy-Phenyl)-Pyridyl-2-Methane Glucuronide [periplasm]

271. Glucuronate transport in via proton symport Bis-(P-Hydroxy-Phenyl)-Pyridyl-2-Methane Glucuronide, periplasmatic (BHPM_GLCt2pp)
   Bis-(P-Hydroxy-Phenyl)-Pyridyl-2-Methane Glucuronide [periplasm] + H+ [periplasm] => Bis-(P-Hydroxy-Phenyl)-Pyridyl-2-Methane Glucuronide [cytosol] + H+ [cytosol]

272. beta-glucuronidase reaction product export (Bis-(P-Hydroxyphenyl)-Pyridyl-2-Methane, periplasmatic (BHPMtepp)
   (Bis-(P-Hydroxyphenyl)-Pyridyl-2-Methane [cytosol] => (Bis-(P-Hydroxyphenyl)-Pyridyl-2-Methane [periplasm]

273. (Bis-(P-Hydroxyphenyl)-Pyridyl-2-Methane diffusion extracellular to periplasm (BHPMtex)
   (Bis-(P-Hydroxyphenyl)-Pyridyl-2-Methane [extracellular space] <=> (Bis-(P-Hydroxyphenyl)-Pyridyl-2-Methane [periplasm]

274. beta-glucuronidase reaction product export BILR 355, periplasmatic (BILR_355tepp)
   BILR 355 [cytosol] => BILR 355 [periplasm]

275. BILR 355 diffusion extracellular to periplasm (BILR_355tex)
   BILR 355 [extracellular space] <=> BILR 355 [periplasm]

276. BILR M10 diffusion extracellular to periplasm (BILR_M10tex)
   BILR M10 [extracellular space] <=> BILR M10 [periplasm]

277. Glucuronate transport in via proton symport BILR M10, periplasmatic (BILR_M10t2pp)
   BILR M10 [periplasm] + H+ [periplasm] => BILR M10 [cytosol] + H+ [cytosol]

278. BILR M12 diffusion extracellular to periplasm (BILR_M12tex)
   BILR M12 [extracellular space] <=> BILR M12 [periplasm]

279. Glucuronate transport in via proton symport BILR M12, periplasmatic (BILR_M12t2pp)
   BILR M12 [periplasm] + H+ [periplasm] => BILR M12 [cytosol] + H+ [cytosol]

280. beta-glucuronidase reaction product export BILR M14, periplasmatic (BILR_M14tepp)
   BILR M14 [cytosol] => BILR M14 [periplasm]

281. BILR M14 diffusion extracellular to periplasm (BILR_M14tex)
   BILR M14 [extracellular space] <=> BILR M14 [periplasm]

282. BILR M15 diffusion extracellular to periplasm (BILR_M15tex)
   BILR M15 [extracellular space] <=> BILR M15 [periplasm]

283. Glucuronate transport in via proton symport BILR M15, periplasmatic (BILR_M15t2pp)
   BILR M15 [periplasm] + H+ [periplasm] => BILR M15 [cytosol] + H+ [cytosol]

284. BILR M16 diffusion extracellular to periplasm (BILR_M16tex)
   BILR M16 [extracellular space] <=> BILR M16 [periplasm]

285. Glucuronate transport in via proton symport BILR M16, periplasmatic (BILR_M16t2pp)
   BILR M16 [periplasm] + H+ [periplasm] => BILR M16 [cytosol] + H+ [cytosol]

286. beta-glucuronidase reaction product export BILR M7, periplasmatic (BILR_M7tepp)
   BILR M7 [cytosol] => BILR M7 [periplasm]

287. BILR M7 diffusion extracellular to periplasm (BILR_M7tex)
   BILR M7 [extracellular space] <=> BILR M7 [periplasm]

288. Bosentan Glucuronide diffusion extracellular to periplasm (BSN_GLCtex)
   Bosentan Glucuronide [extracellular space] <=> Bosentan Glucuronide [periplasm]

289. Glucuronate transport in via proton symport Bosentan Glucuronide, periplasmatic (BSN_GLCt2pp)
   Bosentan Glucuronide [periplasm] + H+ [periplasm] => Bosentan Glucuronide [cytosol] + H+ [cytosol]

290. beta-glucuronidase reaction product export Bosentan, periplasmatic (BSNtepp)
   Bosentan [cytosol] => Bosentan [periplasm]

291. Bosentan diffusion extracellular to periplasm (BSNtex)
   Bosentan [extracellular space] <=> Bosentan [periplasm]

292. Biotin diffusion extracellular to periplasm (BTNtex)
   Biotin [extracellular space] <=> Biotin [periplasm]

293. Biotin uptake via permease (reversible), periplasmatic (BTNT5rpp)
   Biotin [periplasm] <=> Biotin [cytosol]

294. butanesulfonate diffusion extracellular to periplasm (BUTSO3tex)
   butanesulfonate [extracellular space] <=> butanesulfonate [periplasm]

295. butanesulfonate transport via ABC system, periplasmatic (BUTSO3abcpp)
   ATP [cytosol] + butanesulfonate [periplasm] + H2O [cytosol] => ADP [cytosol] + butanesulfonate [cytosol] + H+ [cytosol] + phosphate [cytosol]

296. Benzamide transport via proton symport, periplasm (BZAMt2rpp)
   Benzamide [periplasm] + H+ [periplasm] <=> Benzamide [cytosol] + H+ [cytosol]

297. Benzoic Acid Glucuronide diffusion extracellular to periplasm (BZ_GLCtex)
   Benzoic Acid Glucuronide [extracellular space] <=> Benzoic Acid Glucuronide [periplasm]

298. Glucuronate transport in via proton symport Benzoic Acid Glucuronide, periplasmatic (BZ_GLCt2pp)
   Benzoic Acid Glucuronide [periplasm] + H+ [periplasm] => Benzoic Acid Glucuronide [cytosol] + H+ [cytosol]

299. beta-glucuronidase reaction product export Benzoate, periplasmatic (BZtepp)
   benzoate [cytosol] => benzoate [periplasm]

300. benzoate diffusion extracellular to periplasm (BZtex)
   benzoate [extracellular space] <=> benzoate [periplasm]

301. chenodeoxycholate diffusion extracellular to periplasm (C02528tex)
   chenodeoxycholate [extracellular space] <=> chenodeoxycholate [periplasm]

302. Bile acid transport, chenodeoxycholate, periplasmatic (BIACt2pp)
   chenodeoxycholate [periplasm] + H+ [periplasm] <=> chenodeoxycholate [cytosol] + H+ [cytosol]

303. calcium(2+) diffusion extracellular to periplasm (CA2tex), EC 3.6.3.8
   calcium(2+) [extracellular space] <=> calcium(2+) [periplasm]

304. Calcium transport via proton antiport, irreversible, periplasmatic (CAt4ipp)
   calcium(2+) [periplasm] + H+ [cytosol] => calcium(2+) [cytosol] + H+ [periplasm]

305. S-carboxy ibuprofen glucuronide diffusion extracellular to periplasm (CARIBUPGLU_Stex)
   S-carboxy ibuprofen glucuronide [extracellular space] <=> S-carboxy ibuprofen glucuronide [periplasm]

306. Glucuronate transport in via proton symport (in),S-carboxy ibuprofen glucuronide, periplasmatic (CARIBUPGLU_St2pp)
   S-carboxy ibuprofen glucuronide [periplasm] + H+ [periplasm] => S-carboxy ibuprofen glucuronide [cytosol] + H+ [cytosol]

307. beta-glucuronidase reaction product export,S-carboxy ibuprofen, periplasmatic (CARIBUP_Stepp)
   S-carboxy ibuprofen [cytosol] => S-carboxy ibuprofen [periplasm]

308. S-carboxy ibuprofen diffusion extracellular to periplasm (CARIBUP_Stex)
   S-carboxy ibuprofen [extracellular space] <=> S-carboxy ibuprofen [periplasm]

309. Cob(I)alamin diffusion extracellular to periplasm (CBL1tex)
   Cob(I)alamin [extracellular space] <=> Cob(I)alamin [periplasm]

310. Cob(1)alamin transport via ABC system, periplasmatic (CBL1abcpp), EC 3.6.3.33
   ATP [cytosol] + Cob(I)alamin [periplasm] + H2O [cytosol] => ADP [cytosol] + Cob(I)alamin [cytosol] + H+ [cytosol] + phosphate [cytosol]

311. Cobalamin secretion, periplasmatic (CBl1tepp)
   Cob(I)alamin [cytosol] => Cob(I)alamin [periplasm]

312. Cob(II)alamin diffusion extracellular to periplasm (CBL2tex)
   Cob(II)alamin [extracellular space] <=> Cob(II)alamin [periplasm]

313. Cob(II)alamin transport via ABC system, periplasmatic (CBL2abcpp)
   ATP [cytosol] + Cob(II)alamin [periplasm] + H2O [cytosol] => ADP [cytosol] + Cob(II)alamin [cytosol] + H+ [cytosol] + phosphate [cytosol]

314. Carbamazepine Glucuronide diffusion extracellular to periplasm (CBZ_GLCtex)
   Carbamazepine Glucuronide [extracellular space] <=> Carbamazepine Glucuronide [periplasm]

315. Glucuronate transport in via proton symport Carbamazepine Glucuronide, periplasmatic (CBZ_GLCt2pp)
   Carbamazepine Glucuronide [periplasm] + H+ [periplasm] => Carbamazepine Glucuronide [cytosol] + H+ [cytosol]

316. beta-glucuronidase reaction product export Carbamazepine, periplasmatic (CBZtepp)
   Carbamazepine [cytosol] => Carbamazepine [periplasm]

317. Carbamazepine diffusion extracellular to periplasm (CBZtex)
   Carbamazepine [extracellular space] <=> Carbamazepine [periplasm]

318. cadmium transport out via ABC system, periplasmatic (CD2abc1pp)
   ATP [cytosol] + Cadmium [cytosol] + H2O [cytosol] => ADP [cytosol] + Cadmium [periplasm] + H+ [cytosol] + phosphate [cytosol]

319. Cadmium diffusion extracellular to periplasm (CD2tex)
   Cadmium [extracellular space] <=> Cadmium [periplasm]

320. CD6168 Glucuronide diffusion extracellular to periplasm (CD6168_GLCtex)
   CD6168 Glucuronide [extracellular space] <=> CD6168 Glucuronide [periplasm]

321. Glucuronate transport in via proton symport CD6168 Glucuronide, periplasmatic (CD6168_GLCt2pp)
   CD6168 Glucuronide [periplasm] + H+ [periplasm] => CD6168 Glucuronide [cytosol] + H+ [cytosol]

322. beta-glucuronidase reaction product export CD6168, periplasmatic (CD6168tepp)
   CD6168 [cytosol] => CD6168 [periplasm]

323. CD6168 diffusion extracellular to periplasm (CD6168tex)
   CD6168 [extracellular space] <=> CD6168 [periplasm]

324. L-cysteinylglycine diffusion extracellular to periplasm (CGLYtex)
   L-cysteinylglycine [extracellular space] <=> L-cysteinylglycine [periplasm]

325. L-cysteinylglycine transport via ABC system, periplasmatic (CGLYabcpp)
   ATP [cytosol] + L-cysteinylglycine [periplasm] + H2O [cytosol] => ADP [cytosol] + L-cysteinylglycine [cytosol] + H+ [cytosol] + phosphate [cytosol]

326. Chloramphenicol 3-Glucuronide diffusion extracellular to periplasm (CHLPHNCL_GLCtex)
   Chloramphenicol 3-Glucuronide [extracellular space] <=> Chloramphenicol 3-Glucuronide [periplasm]

327. Glucuronate transport in via proton symport Chloramphenicol 3-Glucuronide, periplasmatic (CHLPHNCL_GLCt2pp)
   Chloramphenicol 3-Glucuronide [periplasm] + H+ [periplasm] => Chloramphenicol 3-Glucuronide [cytosol] + H+ [cytosol]

328. beta-glucuronidase reaction product export Chloramphenicol, periplasmatic (CHLPHNCLtepp)
   Chloramphenicol [cytosol] => Chloramphenicol [periplasm]

329. Chloramphenicol diffusion extracellular to periplasm (CHLPHNCLtex)
   Chloramphenicol [extracellular space] <=> Chloramphenicol [periplasm]

330. Cholate diffusion extracellular to periplasm (CHOLATEtex)
   Cholate [extracellular space] <=> Cholate [periplasm]

331. Bile acid transport, cholate, periplasmatic (BIACt1pp)
   Cholate [periplasm] + H+ [periplasm] <=> Cholate [cytosol] + H+ [cytosol]

332. Choline diffusion extracellular to periplasm (CHOLtex)
   Choline [extracellular space] <=> Choline [periplasm]

333. choline transport via proton symport, reversible, periplasmatic (CHLt2rpp)
   Choline [periplasm] + H+ [periplasm] <=> Choline [cytosol] + H+ [cytosol]

334. Citrate diffusion extracellular to periplasm (CITtex)
   Citrate [extracellular space] <=> Citrate [periplasm]

335. Citrate transport via succinate antiport, periplasmatic (CITt7pp)
   Citrate [periplasm] + Succinate [cytosol] <=> Citrate [cytosol] + Succinate [periplasm]

336. succinate transport via proton symport (2 H), periplasmatic (SUCCt2_2pp)
   2 H+ [periplasm] + Succinate [periplasm] => 2 H+ [cytosol] + Succinate [cytosol]

337. Succinate transport via diffusion, periplasmatic (SUCCtpp)
   Succinate [cytosol] <=> Succinate [periplasm]

338. Succintate transport via proton symport (3 H), periplasmatic (SUCCt2_3pp)
   3 H+ [periplasm] + Succinate [periplasm] => 3 H+ [cytosol] + Succinate [cytosol]

339. Succinate diffusion extracellular to periplasm (SUCCtex)
   Succinate [extracellular space] <=> Succinate [periplasm]

340. Carboxycelecoxib Glucuronide diffusion extracellular to periplasm (CLCXB_C_GLCtex)
   Carboxycelecoxib Glucuronide [extracellular space] <=> Carboxycelecoxib Glucuronide [periplasm]

341. Glucuronate transport in via proton symport Carboxycelecoxib Glucuronide, periplasmatic (CLCXB_C_GLCt2pp)
   Carboxycelecoxib Glucuronide [periplasm] + H+ [periplasm] => Carboxycelecoxib Glucuronide [cytosol] + H+ [cytosol]

342. beta-glucuronidase reaction product export Carboxycelecoxib, periplasmatic (CLCXB_Ctepp)
   Carboxycelecoxib [cytosol] => Carboxycelecoxib [periplasm]

343. Carboxycelecoxib diffusion extracellular to periplasm (CLCXB_Ctex)
   Carboxycelecoxib [extracellular space] <=> Carboxycelecoxib [periplasm]

344. Celecoxib Glucuronide diffusion extracellular to periplasm (CLCXB_GLCtex)
   Celecoxib Glucuronide [extracellular space] <=> Celecoxib Glucuronide [periplasm]

345. Glucuronate transport in via proton symport Celecoxib Glucuronide, periplasmatic (CLCXB_GLCt2pp)
   Celecoxib Glucuronide [periplasm] + H+ [periplasm] => Celecoxib Glucuronide [cytosol] + H+ [cytosol]

346. beta-glucuronidase reaction product export Celecoxib, periplasmatic (CLCXBtepp)
   Celecoxib [cytosol] => Celecoxib [periplasm]

347. Celecoxib diffusion extracellular to periplasm (CLCXBtex)
   Celecoxib [extracellular space] <=> Celecoxib [periplasm]

348. beta-glucuronidase reaction product export Clopidogrel Carboxylic Acid, periplasmatic (CLOBI_Ctepp)
   Clopidogrel Carboxylic Acid [cytosol] => Clopidogrel Carboxylic Acid [periplasm]

349. Clopidogrel Carboxylic Acid diffusion extracellular to periplasm (CLOBI_Ctex)
   Clopidogrel Carboxylic Acid [extracellular space] <=> Clopidogrel Carboxylic Acid [periplasm]

350. Clopidogrel Acyl-Beta-D-Glucuronide diffusion extracellular to periplasm (CLOBI_GLCtex)
   Clopidogrel Acyl-Beta-D-Glucuronide [extracellular space] <=> Clopidogrel Acyl-Beta-D-Glucuronide [periplasm]

351. Glucuronate transport in via proton symport Clopidogrel Acyl-Beta-D-Glucuronide, periplasmatic (CLOBI_GLCt2pp)
   Clopidogrel Acyl-Beta-D-Glucuronide [periplasm] + H+ [periplasm] => Clopidogrel Acyl-Beta-D-Glucuronide [cytosol] + H+ [cytosol]

352. Chloride diffusion extracellular to periplasm (CLtex)
   Chloride [extracellular space] <=> Chloride [periplasm]

353. Major Facilitator(MFS) TCDB:2.A.1.14.6, periplasmatic (r2137pp)
   Chloride [periplasm] <=> Chloride [cytosol]

354. carbon dioxide diffusion extracellular to periplasm (CO2tex)
   CO2 [extracellular space] <=> CO2 [periplasm]

355. CO2 Transporter via Diffusion, periplasmatic (CO2tpp)
   CO2 [periplasm] <=> CO2 [cytosol]

356. Co2+ diffusion extracellular to periplasm (COBALT2tex)
   Co2+ [extracellular space] <=> Co2+ [periplasm]

357. cobalt transport in/out via permease (no H+), periplasmatic (COBALTt5pp)
   Co2+ [cytosol] <=> Co2+ [periplasm]

358. L-Carnitine diffusion extracellular to periplasm (CRNtex)
   L-Carnitine [extracellular space] <=> L-Carnitine [periplasm]

359. Carnitine/butyrobetaine antiporter, periplasmatic (CRNt7pp)
   L-Carnitine [periplasm] + gamma-butyrobetaine [cytosol] <=> L-Carnitine [cytosol] + gamma-butyrobetaine [periplasm]

360. gamma-butyrobetaine diffusion extracellular to periplasm (GBBTNtex)
   gamma-butyrobetaine [extracellular space] <=> gamma-butyrobetaine [periplasm]

361. beta-glucuronidase reaction product export cerivastatin-M1, periplasmatic (CRVSM1tepp)
   cerivastatin-M1 [cytosol] => cerivastatin-M1 [periplasm]

362. cerivastatin-M1 diffusion extracellular to periplasm (CRVSM1tex)
   cerivastatin-M1 [extracellular space] <=> cerivastatin-M1 [periplasm]

363. beta-glucuronidase reaction product export cerivastatin-M23, periplasmatic (CRVSM23tepp)
   cerivastatin-M23 [cytosol] => cerivastatin-M23 [periplasm]

364. cerivastatin-M23 diffusion extracellular to periplasm (CRVSM23tex)
   cerivastatin-M23 [extracellular space] <=> cerivastatin-M23 [periplasm]

365. cytosine diffusion extracellular to periplasm (CSNtex)
   cytosine [extracellular space] <=> cytosine [periplasm]

366. cytosine transport in via proton symport, periplasmatic (CSNt2pp)
   cytosine [periplasm] + H+ [periplasm] => cytosine [cytosol] + H+ [cytosol]

367. crotonobetaine diffusion extracellular to periplasm (CTBTtex)
   crotonobetaine [extracellular space] <=> crotonobetaine [periplasm]

368. Crotonobetaine transport, periplasmatic (CTBTtpp)
   crotonobetaine [cytosol] => crotonobetaine [periplasm]

369. Cu2+ diffusion extracellular to periplasm (CU2tex)
   Cu2+ [extracellular space] <=> Cu2+ [periplasm]